One subsystem of 1017.4 (emmamglass/PATHGENN), a genome-scale metabolic model of Capnocytophaga gingivalis: 8 reactions and 14 genes.
The model file names no subsystems; reactions are grouped by the subsystem or pathway that their identifiers have in BiGG, VMH, KEGG or MetaCyc, so a group may be only a fragment of its pathway.
The model names genes by KEGG entries, such as cgh:CGC50_04625. These are probably homologs, not this organism's own genes.

reaction | equation | compartment | EC | gene rule | PMID
S-adenosylmethioninamine:cadaverine 3-aminopropyltransferase | Cadaverine + S-Adenosylmethioninamine <-> Aminopropylcadaverine + H+ + 5-Methylthioadenosine | cytosol | 2.5.1.16 | cgh:CGC50_04625 | -
GLUTATHIONE PEROXIDASE 6 | H2O2 + 2 GSH -> 2 H2O + Oxidized glutathione | cytosol | 1.11.1.9 | cgh:CGC50_00630 or cgh:CGC50_11040 | -
(5-Glutamyl)-peptide:amino-acid 5-glutamyltransferase | R-S-Glutathione + H2O <-> R-S-Cysteinylglycine + L-Glutamate | cytosol | 2.3.2.2 | cgh:CGC50_04610 | -
Glutathione Gamma-Glutamylaminopeptidase | H2O + GSH <-> L-Glutamate + Cys-Gly | cytosol | 2.3.2.2, 3.4.19.13 | cgh:CGC50_04610 | -
L-cysteinylglycine dipeptidase | Cys-Gly + H2O <-> L-Cysteine + Glycine | cytosol | 3.4.11.1, 3.4.11.2, 3.4.11.23 | tmai:FVE67_01885 or lvn:BWR22_06950 or asx:CDL62_03600 or cgh:CGC50_06005 or cgh:CGC50_01490 or cgh:CGC50_08075 or psyn:E9099_13320 or tid:Thein_1728 or psac:PSM36_2909 | -
Cytosol Aminopeptidase | R-S-Cysteinylglycine + H2O <-> Glycine + R-S-Alanine | cytosol | 3.4.11.1, 3.4.11.2, 3.4.11.23 | tmai:FVE67_01885 or lvn:BWR22_06950 or asx:CDL62_03600 or cgh:CGC50_06005 or cgh:CGC50_01490 or cgh:CGC50_08075 or psyn:E9099_13320 or tid:Thein_1728 or psac:PSM36_2909 | -
Glutathione:L-Amino-Acid 5-Glutamyltransferase | L-Amino acid + GSH <-> (5-L-Glutamyl)-L-amino acid + Cys-Gly | cytosol | 2.3.2.2 | cgh:CGC50_04610 | -
Isocitrate Dehydrogenase (Nadp+) | NADP + Isocitrate -> NADPH + CO2 + 2-Oxoglutarate | cytosol | 1.1.1.42 | cgh:CGC50_07645 | -

Genes: cgh:CGC50_04625, tmai:FVE67_01885, lvn:BWR22_06950, asx:CDL62_03600, cgh:CGC50_06005, cgh:CGC50_01490, cgh:CGC50_08075, psyn:E9099_13320, tid:Thein_1728, psac:PSM36_2909, cgh:CGC50_00630, cgh:CGC50_11040, cgh:CGC50_04610, cgh:CGC50_07645

Subsystem: Glutathione metabolism